Pathway: Biosynthesis of secondary metabolites - Anser cygnoides (swan goose) (part 1 of 2)
KEGG pathway acyg01110
Organism: Anser cygnoides (swan goose) (Eukaryotes > Animals > Birds > Anseriformes)
Genes are placed on KEGG's reference pathway by orthology. The organism may not use every step.
Class: Pathway map

## C5 isoprenoid biosynthesis, mevalonate pathway (module M00095, complete in this genome)
(1) Acetyl-CoA <=> Acetoacetyl-CoA. 2 Acetyl-CoA <=> CoA + Acetoacetyl-CoA (R00238, EC 2.3.1.16, 2.3.1.9). Catalysed by acetyl-CoA C-acetyltransferase: ACAT2 (106039538), ACAT1 (106047545); acetyl-CoA acyltransferase 2: ACAA2 (106037343); acetyl-CoA acyltransferase: 106048393, 136786303; acetyl-CoA acyltransferase 1: ACAA1 (106036840).
(2) Acetoacetyl-CoA + Acetyl-CoA <=> (S)-3-Hydroxy-3-methylglutaryl-CoA. (S)-3-Hydroxy-3-methylglutaryl-CoA + CoA <=> Acetyl-CoA + H2O + Acetoacetyl-CoA (R01978, EC 2.3.3.10). Catalysed by hydroxymethylglutaryl-CoA synthase: HMGCS1 (106036330), HMGCS2 (106041545).
(3) (S)-3-Hydroxy-3-methylglutaryl-CoA <=> (R)-Mevalonate. (R)-Mevalonate + CoA + 2 NADP+ <=> (S)-3-Hydroxy-3-methylglutaryl-CoA + 2 NADPH + 2 H+ (R02082, EC 1.1.1.34). Catalysed by hydroxymethylglutaryl-CoA reductase (NADPH): HMGCR (106042919).
(4) (R)-Mevalonate <=> (R)-5-Phosphomevalonate. ATP + (R)-Mevalonate <=> ADP + (R)-5-Phosphomevalonate (R02245, EC 2.7.1.36). Catalysed by mevalonate kinase: MVK (106031079).
(5) (R)-5-Phosphomevalonate <=> (R)-5-Diphosphomevalonate. ATP + (R)-5-Phosphomevalonate <=> ADP + (R)-5-Diphosphomevalonate (R03245, EC 2.7.4.2). Catalysed by phosphomevalonate kinase: PMVK (125180269).
(6) (R)-5-Diphosphomevalonate <=> Isopentenyl diphosphate. ATP + (R)-5-Diphosphomevalonate <=> ADP + Orthophosphate + Isopentenyl diphosphate + CO2 (R01121, EC 4.1.1.33). Catalysed by diphosphomevalonate decarboxylase: MVD (125184139).
(7) Isopentenyl diphosphate <=> Dimethylallyl diphosphate (R01123, EC 5.3.3.2). Catalysed by isopentenyl-diphosphate Delta-isomerase: IDI1 (106038922).

## C10-C20 isoprenoid biosynthesis, non-plant eukaryotes (module M00367, complete in this genome)
(1) Dimethylallyl diphosphate + Isopentenyl diphosphate <=> Geranyl diphosphate. Dimethylallyl diphosphate + Isopentenyl diphosphate <=> Diphosphate + Geranyl diphosphate (R01658, EC 2.5.1.1). Catalysed by farnesyl diphosphate synthase: FDPS (106048516); geranylgeranyl diphosphate synthase, type III: GGPS1 (136786265).
(2) Geranyl diphosphate + Isopentenyl diphosphate <=> trans,trans-Farnesyl diphosphate. Geranyl diphosphate + Isopentenyl diphosphate <=> Diphosphate + trans,trans-Farnesyl diphosphate (R02003, EC 2.5.1.10). Catalysed by farnesyl diphosphate synthase: FDPS; geranylgeranyl diphosphate synthase, type III: GGPS1.
(3) trans,trans-Farnesyl diphosphate + Isopentenyl diphosphate <=> Geranylgeranyl diphosphate. trans,trans-Farnesyl diphosphate + Isopentenyl diphosphate <=> Diphosphate + Geranylgeranyl diphosphate (R02061, EC 2.5.1.29). Catalysed by geranylgeranyl diphosphate synthase, type III: GGPS1.

## Photorespiration (module M00532, partly present)
(1) D-Ribulose 1,5-bisphosphate <=> 2-Phosphoglycolate + 3-Phospho-D-glycerate. Reaction R03140. No gene is listed for this step.
(2) 2-Phosphoglycolate <=> Glycolate. 2-Phosphoglycolate + H2O <=> Glycolate + Orthophosphate (R01334, EC 3.1.3.18). Catalysed by phosphoglycolate phosphatase: PGP (136786453).
(3) Glycolate + Oxygen <=> Glyoxylate + Hydrogen peroxide (R00475, EC 1.1.3.15). Catalysed by (S)-2-hydroxy-acid oxidase: HAO1 (106036651), HAO2 (106045742).
(4) Hydrogen peroxide <=> Oxygen. 2 Hydrogen peroxide <=> Oxygen + 2 H2O (R00009, EC 1.11.1.6). Catalysed by catalase: CAT (106044500).
(5) From the product of step 3: Glyoxylate + L-Glutamate <=> 2-Oxoglutarate + Glycine. Glycine + 2-Oxoglutarate <=> Glyoxylate + L-Glutamate (R00372, EC 2.6.1.44). Catalysed by alanine-glyoxylate transaminase / (R)-3-amino-2-methylpropionate-pyruvate transaminase: AGXT2 (106036349); alanine-glyoxylate transaminase / serine-glyoxylate transaminase / serine-pyruvate transaminase: AGXT (106039153).
Alternative to step 5: Glyoxylate => Glycine. L-Alanine + Glyoxylate <=> Pyruvate + Glycine (R00369, EC 2.6.1.44). Catalysed by alanine-glyoxylate transaminase / (R)-3-amino-2-methylpropionate-pyruvate transaminase: AGXT2; alanine-glyoxylate transaminase / serine-glyoxylate transaminase / serine-pyruvate transaminase: AGXT.
(6) Glycine <=> L-Serine. 5,10-Methylenetetrahydrofolate + Glycine + H2O <=> Tetrahydrofolate + L-Serine (R00945, EC 2.1.2.1). Catalysed by glycine hydroxymethyltransferase: SHMT1 (106032115), SHMT2 (106049013).
(7) L-Serine + Glyoxylate <=> Hydroxypyruvate + Glycine (R00588, EC 2.6.1.45). Catalysed by alanine-glyoxylate transaminase / serine-glyoxylate transaminase / serine-pyruvate transaminase: AGXT.
(8) Hydroxypyruvate <=> D-Glycerate. D-Glycerate + NAD+ <=> Hydroxypyruvate + NADH + H+ (R01388, EC 1.1.1.81). Catalysed by glyoxylate/hydroxypyruvate reductase: GRHPR (106048866). Alternatively: D-Glycerate + NADP+ <=> Hydroxypyruvate + NADPH + H+ (R01392, EC 1.1.1.79, 1.1.1.81). Catalysed by glyoxylate/hydroxypyruvate reductase: GRHPR.
(9) D-Glycerate <=> 3-Phospho-D-glycerate. Reaction R01514. No gene is listed for this step.
(10) From the product of step 7: Glycine <=> Ammonia. Glycine + Tetrahydrofolate + NAD+ <=> 5,10-Methylenetetrahydrofolate + Ammonia + CO2 + NADH + H+ (R01221, EC 1.4.1.27). Catalysed by glycine cleavage system P protein (glycine dehydrogenase): GLDC (106046374); dihydrolipoyl dehydrogenase: DLD (106042015); glycine cleavage system T protein (aminomethyltransferase): AMT (125181032); glycine cleavage system H protein: GCSH (106033164).

## Heme biosynthesis, plants and bacteria, glutamate => heme (module M00121, partly present)
(1) L-Glutamate <=> L-Glutamyl-tRNA(Glu). tRNA(Glu) + L-Glutamate + ATP <=> L-Glutamyl-tRNA(Glu) + Diphosphate + AMP (R05578, EC 6.1.1.17). Catalysed by glutamyl-tRNA synthetase: EARS2 (106046019); bifunctional glutamyl/prolyl-tRNA synthetase: EPRS1 (106031563).
(2) L-Glutamyl-tRNA(Glu) <=> (S)-4-Amino-5-oxopentanoate. Reaction R04109. No gene is listed for this step.
(3) (S)-4-Amino-5-oxopentanoate <=> 5-Aminolevulinate. Reaction R02272. No gene is listed for this step.
(4) 5-Aminolevulinate <=> Porphobilinogen. 2 5-Aminolevulinate <=> Porphobilinogen + 2 H2O (R00036, EC 4.2.1.24). Catalysed by porphobilinogen synthase: ALAD (106037052).
(5) Porphobilinogen <=> Hydroxymethylbilane. 4 Porphobilinogen + H2O <=> Hydroxymethylbilane + 4 Ammonia (R00084, EC 2.5.1.61). Catalysed by hydroxymethylbilane synthase: HMBS (106039819).
(6) Hydroxymethylbilane <=> Uroporphyrinogen III. Hydroxymethylbilane <=> Uroporphyrinogen III + H2O (R03165, EC 4.2.1.75). Catalysed by uroporphyrinogen-III synthase: UROS (106038997).
(7) Uroporphyrinogen III <=> Coproporphyrinogen III. Uroporphyrinogen III <=> Coproporphyrinogen III + 4 CO2 (R03197, EC 4.1.1.37). Catalysed by uroporphyrinogen decarboxylase: UROD (106033061).
(8) Coproporphyrinogen III <=> Protoporphyrinogen IX. Coproporphyrinogen III + Oxygen <=> Protoporphyrinogen IX + 2 CO2 + 2 H2O (R03220, EC 1.3.3.3). Catalysed by coproporphyrinogen III oxidase: CPOX (106037088).
(9) Protoporphyrinogen IX => Protoporphyrin. Reaction R03222 or R09489 or R12605. No gene is listed for this step.
(10) Protoporphyrin <=> Heme. Protoporphyrin + Fe2+ <=> Heme + 2 H+ (R00310, EC 4.98.1.1). Catalysed by protoporphyrin/coproporphyrin ferrochelatase: FECH (106044908).

## Ornithine-ammonia cycle (module M00978, partly present)
(1) Ammonia <=> L-Glutamine. ATP + L-Glutamate + Ammonia <=> ADP + Orthophosphate + L-Glutamine (R00253, EC 6.3.1.2). Catalysed by glutamine synthetase: 106037044, GLUL (106047794).
(2) L-Glutamine <=> Carbamoyl phosphate. 2 ATP + L-Glutamine + HCO3- + H2O <=> 2 ADP + Orthophosphate + L-Glutamate + Carbamoyl phosphate (R00575, EC 6.3.5.5). Catalysed by carbamoyl-phosphate synthase / aspartate carbamoyltransferase / dihydroorotase: CAD (106049900).
(3) Carbamoyl phosphate <=> L-Citrulline. Carbamoyl phosphate + L-Ornithine <=> Orthophosphate + L-Citrulline (R01398, EC 2.1.3.3). Catalysed by ornithine carbamoyltransferase: OTC (106042129).
(4) L-Citrulline <=> N-(L-Arginino)succinate. ATP + L-Citrulline + L-Aspartate <=> AMP + Diphosphate + N-(L-Arginino)succinate (R01954, EC 6.3.4.5). Catalysed by argininosuccinate synthase: ASS1 (106044134).
(5) N-(L-Arginino)succinate <=> L-Arginine. N-(L-Arginino)succinate <=> Fumarate + L-Arginine (R01086, EC 4.3.2.1). Catalysed by argininosuccinate lyase: ASL (106041395).
(6) L-Arginine <=> CO2 + Ammonia. Reaction R13308. No gene is listed for this step.

## Glyoxylate cycle (module M00012, partly present)
(1) Acetyl-CoA + Oxaloacetate <=> Citrate. Citrate + CoA <=> Acetyl-CoA + H2O + Oxaloacetate (R00351, EC 2.3.3.1). Catalysed by citrate synthase: CS (106049015).
(2) Citrate <=> cis-Aconitate. Citrate <=> cis-Aconitate + H2O (R01325, EC 4.2.1.3). Catalysed by aconitate hydratase: ACO1 (106040221), ACO2 (106046333).
(3) cis-Aconitate <=> Isocitrate. Isocitrate <=> cis-Aconitate + H2O (R01900, EC 4.2.1.3). Catalysed by aconitate hydratase: ACO1, ACO2.
(4) Isocitrate <=> Glyoxylate. Reaction R00479. No gene is listed for this step.
(5) Acetyl-CoA + Glyoxylate => (S)-Malate. Reaction R00472 or R00473 then R10612. No gene is listed for this step.
(6) (S)-Malate <=> Oxaloacetate. (S)-Malate + NAD+ <=> Oxaloacetate + NADH + H+ (R00342, EC 1.1.1.37). Catalysed by malate dehydrogenase: MDH1 (106045616); malate dehydrogenase: MDH2 (106041498).

## Further reactions
Delta7-Avenasterol <=> 5-Dehydroavenasterol. Delta7-Avenasterol + 2 Ferrocytochrome b5 + Oxygen + 2 H+ <=> 5-Dehydroavenasterol + 2 Ferricytochrome b5 + 2 H2O (R07486, EC 1.14.19.20). Catalysed by Delta7-sterol 5-desaturase: SC5D (106039809).
5-Dehydroavenasterol <=> Isofucosterol (R07487, EC 1.3.1.21). Catalysed by 7-dehydrocholesterol reductase: DHCR7 (106044822).
Isofucosterol <=> beta-Sitosterol. Isofucosterol + NADPH + H+ <=> beta-Sitosterol + NADP+ (R07488, EC 1.3.1.-). Catalysed by Delta24-sterol reductase: DHCR24 (106033080).
Episterol <=> 5-Dehydroepisterol. Episterol + 2 Ferrocytochrome b5 + Oxygen + 2 H+ <=> 5-Dehydroepisterol + 2 Ferricytochrome b5 + 2 H2O (R07491, EC 1.14.19.20). Catalysed by Delta7-sterol 5-desaturase: SC5D.
5-Dehydroepisterol <=> 24-Methylenecholesterol (R07492, EC 1.3.1.21). Catalysed by 7-dehydrocholesterol reductase: DHCR7.
24-Methylenecholesterol <=> Campesterol. 24-Methylenecholesterol + NADPH + H+ <=> Campesterol + NADP+ (R07493, EC 1.3.1.-). Catalysed by Delta24-sterol reductase: DHCR24.
trans,trans-Farnesyl diphosphate <=> Presqualene diphosphate. 2 trans,trans-Farnesyl diphosphate <=> Diphosphate + Presqualene diphosphate (R00702, EC 2.5.1.21). Catalysed by farnesyl-diphosphate farnesyltransferase: FDFT1 (106038131).
Presqualene diphosphate <=> Squalene. Presqualene diphosphate + NADPH + H+ <=> Diphosphate + Squalene + NADP+ (R02872, EC 2.5.1.21). Catalysed by farnesyl-diphosphate farnesyltransferase: FDFT1.
Squalene <=> (S)-2,3-Epoxysqualene. Squalene + Oxygen + [Reduced NADPH---hemoprotein reductase] <=> (S)-2,3-Epoxysqualene + [Oxidized NADPH---hemoprotein reductase] + H2O (R02874, EC 1.14.14.17). Catalysed by squalene monooxygenase: SQLE (106038503).
(S)-2,3-Epoxysqualene <=> Lanosterol (R03199, EC 5.4.99.7). Catalysed by lanosterol synthase: LSS (106030113).
4,4-Dimethyl-5alpha-cholesta-8,14,24-trien-3beta-ol <=> 14-Demethyllanosterol. 14-Demethyllanosterol + NADP+ <=> 4,4-Dimethyl-5alpha-cholesta-8,14,24-trien-3beta-ol + NADPH + H+ (R05639, EC 1.3.1.70). Catalysed by Delta14-sterol reductase (lamin-B receptor): LBR (106031541).
14-Demethyllanosterol <=> 4alpha-Methylzymosterol-4-carboxylate. 14-Demethyllanosterol + 6 Ferrocytochrome b5 + 3 Oxygen + 6 H+ <=> 4alpha-Methylzymosterol-4-carboxylate + 6 Ferricytochrome b5 + 4 H2O (R07509, EC 1.14.18.9). Catalysed by methylsterol monooxygenase: MSMO1 (106032325).
4alpha-Methylzymosterol-4-carboxylate <=> 3-Keto-4-methylzymosterol. 4alpha-Methylzymosterol-4-carboxylate + NADP+ <=> 3-Keto-4-methylzymosterol + NADPH + H+ + CO2 (R07494, EC 1.1.1.170). Catalysed by sterol-4alpha-carboxylate 3-dehydrogenase (decarboxylating): NSDHL (106047509).
3-Keto-4-methylzymosterol <=> 4alpha-Methylzymosterol. 3-Keto-4-methylzymosterol + NADPH + H+ <=> 4alpha-Methylzymosterol + NADP+ (R07495, EC 1.1.1.270). Catalysed by 17beta-estradiol 17-dehydrogenase / 3beta-hydroxysteroid 3-dehydrogenase: HSD17B7 (106041628).
4alpha-Methylzymosterol <=> 4alpha-Carboxy-5alpha-cholesta-8,24-dien-3beta-ol. 4alpha-Methylzymosterol + 6 Ferrocytochrome b5 + 3 Oxygen + 6 H+ <=> 4alpha-Carboxy-5alpha-cholesta-8,24-dien-3beta-ol + 6 Ferricytochrome b5 + 4 H2O (R12403, EC 1.14.18.9). Catalysed by methylsterol monooxygenase: MSMO1.
4alpha-Carboxy-5alpha-cholesta-8,24-dien-3beta-ol <=> Zymosterone. 4alpha-Carboxy-5alpha-cholesta-8,24-dien-3beta-ol + NADP+ <=> Zymosterone + NADPH + H+ + CO2 (R12404, EC 1.1.1.170). Catalysed by sterol-4alpha-carboxylate 3-dehydrogenase (decarboxylating): NSDHL.
Zymosterone <=> Zymosterol. Zymosterone + NADPH + H+ <=> Zymosterol + NADP+ (R12405, EC 1.1.1.270). Catalysed by 17beta-estradiol 17-dehydrogenase / 3beta-hydroxysteroid 3-dehydrogenase: HSD17B7.
OPC8-CoA <=> trans-2-Enoyl-OPC8-CoA. OPC8-CoA + FAD <=> trans-2-Enoyl-OPC8-CoA + FADH2 (R07888, EC 1.3.3.6). Catalysed by acyl-CoA oxidase: ACOX1 (106034764), ACOX3 (106034787).
3-Oxo-OPC8-CoA <=> OPC6-CoA. OPC6-CoA + Acetyl-CoA <=> CoA + 3-Oxo-OPC8-CoA (R07891, EC 2.3.1.16). Catalysed by acetyl-CoA acyltransferase 1: ACAA1.
OPC6-CoA <=> trans-2-Enoyl-OPC6-CoA. OPC6-CoA + FAD <=> trans-2-Enoyl-OPC6-CoA + FADH2 (R07892, EC 1.3.3.6). Catalysed by acyl-CoA oxidase: ACOX1, ACOX3.
3-Oxo-OPC6-CoA <=> OPC4-CoA. OPC4-CoA + Acetyl-CoA <=> CoA + 3-Oxo-OPC6-CoA (R07895, EC 2.3.1.16). Catalysed by acetyl-CoA acyltransferase 1: ACAA1.
OPC4-CoA <=> trans-2-Enoyl-OPC4-CoA. OPC4-CoA + FAD <=> trans-2-Enoyl-OPC4-CoA + FADH2 (R07896, EC 1.3.3.6). Catalysed by acyl-CoA oxidase: ACOX1, ACOX3.
3-Oxo-OPC4-CoA <=> (+)-7-Isojasmonic acid CoA. (+)-7-Isojasmonic acid CoA + Acetyl-CoA <=> CoA + 3-Oxo-OPC4-CoA (R07899, EC 2.3.1.16). Catalysed by acetyl-CoA acyltransferase 1: ACAA1.
3-Methyl-2-oxobutanoic acid <=> L-Valine. L-Valine + 2-Oxoglutarate <=> 3-Methyl-2-oxobutanoic acid + L-Glutamate (R01214, EC 2.6.1.42). Catalysed by branched-chain amino acid aminotransferase: BCAT1 (106045466), 136789344.
(S)-3-Methyl-2-oxopentanoic acid <=> L-Isoleucine. L-Isoleucine + 2-Oxoglutarate <=> (S)-3-Methyl-2-oxopentanoic acid + L-Glutamate (R02199, EC 2.6.1.42). Catalysed by branched-chain amino acid aminotransferase: BCAT1, 136789344.
alpha-D-Sedoheptulopyranose 7-phosphate <=> 2-epi-5-epi-Valiolone. alpha-D-Sedoheptulopyranose 7-phosphate <=> 2-epi-5-epi-Valiolone + Orthophosphate (R10937, EC 4.2.3.152). Catalysed by 2-epi-5-epi-valiolone synthase: 106035463.
Riboflavin <=> FMN. ATP + Riboflavin <=> ADP + FMN (R00549, EC 2.7.1.26). Catalysed by riboflavin kinase: 106044168, RFK (106044464).
FMN <=> FAD. ATP + FMN <=> Diphosphate + FAD (R00161, EC 2.7.7.2). Catalysed by FAD synthetase: FLAD1 (106048509).
4-Hydroxybenzoate + all-trans-Polyprenyl diphosphate <=> 4-Hydroxy-3-polyprenylbenzoate. all-trans-Polyprenyl diphosphate + 4-Hydroxybenzoate <=> 4-Hydroxy-3-polyprenylbenzoate + Diphosphate (R05000, EC 2.5.1.39). Catalysed by 4-hydroxybenzoate polyprenyltransferase: COQ2 (106041861).
2-Methoxy-6-all-trans-polyprenyl-1,4-benzoquinol <=> 5-Methoxy-2-methyl-3-(all-trans-polyprenyl)benzene-1,4-diol. S-Adenosyl-L-methionine + 2-Methoxy-6-all-trans-polyprenyl-1,4-benzoquinol <=> S-Adenosyl-L-homocysteine + 5-Methoxy-2-methyl-3-(all-trans-polyprenyl)benzene-1,4-diol (R09737, EC 2.1.1.201). Catalysed by 2-methoxy-6-polyprenyl-1,4-benzoquinol methylase: COQ5 (106031349).
5-Methoxy-2-methyl-3-(all-trans-polyprenyl)benzene-1,4-diol <=> 3-Demethylubiquinol. 5-Methoxy-2-methyl-3-(all-trans-polyprenyl)benzene-1,4-diol + Reduced acceptor + Oxygen <=> 3-Demethylubiquinol + Acceptor + H2O (R12067, EC 1.14.99.60). Catalysed by 3-demethoxyubiquinol 3-hydroxylase: COQ7 (106033330).
D-Fructose 6-phosphate <=> D-Mannose 6-phosphate. D-Mannose 6-phosphate <=> D-Fructose 6-phosphate (R00772, EC 5.3.1.8). Catalysed by mannose-6-phosphate isomerase: MPI (106044192).
D-Mannose 6-phosphate <=> D-Mannose 1-phosphate (R01818, EC 5.4.2.8). Catalysed by phosphomannomutase: PMM2 (106046327), PMM1 (106046328).
D-Mannose 1-phosphate <=> GDP-mannose. GTP + D-Mannose 1-phosphate <=> Diphosphate + GDP-mannose (R00885, EC 2.7.7.13). Catalysed by mannose-1-phosphate guanylyltransferase: GMPPA (106029921), GMPPB (106048770).
Glycine <=> 5-Aminolevulinate. Succinyl-CoA + Glycine <=> 5-Aminolevulinate + CoA + CO2 (R00830, EC 2.3.1.37). Catalysed by 5-aminolevulinate synthase: ALAS1 (106042859).
L-Methionine <=> S-Adenosyl-L-methionine. Orthophosphate + Diphosphate + S-Adenosyl-L-methionine <=> ATP + L-Methionine + H2O (R00177, EC 2.5.1.6). Catalysed by S-adenosylmethionine synthetase: MAT1A (106032326), MAT2B (106034320), 106040411, MAT2A (106048906).
L-Tryptophan <=> Tryptamine. L-Tryptophan <=> Tryptamine + CO2 (R00685, EC 4.1.1.105, 4.1.1.28). Catalysed by aromatic-L-amino-acid/L-tryptophan decarboxylase: DDC (106036562).
Amylose <=> Starch (R02110, EC 2.4.1.18). Catalysed by 1,4-alpha-glucan branching enzyme: GBE1 (106040218).
L-Aspartate <=> beta-Alanine. L-Aspartate <=> beta-Alanine + CO2 (R00489, EC 4.1.1.11, 4.1.1.15). Catalysed by glutamate decarboxylase: GAD1 (106029983), GAD2 (106048103); sulfinoalanine decarboxylase / aspartate 1-decarboxylase: GADL1 (106043336), CSAD (125181430).
dTDP-glucose <=> dTDP-4-oxo-6-deoxy-D-glucose. dTDP-glucose <=> dTDP-4-oxo-6-deoxy-D-glucose + H2O (R06513, EC 4.2.1.46). Catalysed by dTDP-glucose 4,6-dehydratase: TGDS (106045355).
Phenylpyruvate <=> L-Phenylalanine. L-Phenylalanine + 2-Oxoglutarate <=> Phenylpyruvate + L-Glutamate (R00694, EC 2.6.1.1, 2.6.1.5). Catalysed by tyrosine aminotransferase: TAT (106046587); aspartate aminotransferase, cytoplasmic: GOT1 (106037130); aspartate aminotransferase, mitochondrial: GOT2 (106033176).
24-Methylenecholesterol <=> 24-epi-Campesterol. 24-Methylenecholesterol + NADPH + H+ <=> 24-epi-Campesterol + NADP+ (R11096, EC 1.3.1.-). Catalysed by Delta24-sterol reductase: DHCR24.
trans,trans-Farnesyl diphosphate <=> ditrans,polycis-Polyprenyl diphosphate. trans,trans-Farnesyl diphosphate + n Isopentenyl diphosphate <=> ditrans,polycis-Polyprenyl diphosphate + n Diphosphate (R05556, EC 2.5.1.87). Catalysed by ditrans,polycis-polyprenyl diphosphate synthase: DHDDS (106047921); dehydrodolichyl diphosphate syntase complex subunit NUS1: NUS1 (106047572).
trans,trans-Farnesyl diphosphate <=> all-trans-Decaprenyl diphosphate. trans,trans-Farnesyl diphosphate + 7 Isopentenyl diphosphate <=> all-trans-Decaprenyl diphosphate + 7 Diphosphate (R09249, EC 2.5.1.91). Catalysed by decaprenyl-diphosphate synthase subunit 1: PDSS1 (106042680).
trans,trans-Farnesyl diphosphate <=> S-Farnesyl protein. trans,trans-Farnesyl diphosphate + Protein-cysteine <=> S-Farnesyl protein + Diphosphate (R09844, EC 2.5.1.58). Catalysed by protein farnesyltransferase subunit beta: FNTB (125180831); protein farnesyltransferase/geranylgeranyltransferase type-1 subunit alpha: FNTA (106040419).
S-Farnesyl protein <=> Protein C-terminal S-farnesyl-L-cysteine. S-Farnesyl protein + H2O <=> Protein C-terminal S-farnesyl-L-cysteine + Peptide (R09845, EC 3.4.24.84). Catalysed by STE24 endopeptidase: ZMPSTE24 (106046579); intramembrane prenyl-peptidase: 136788545, 136789232.
Protein C-terminal S-farnesyl-L-cysteine <=> Protein C-terminal S-farnesyl-L-cysteine methyl ester. S-Adenosyl-L-methionine + Protein C-terminal S-farnesyl-L-cysteine <=> S-Adenosyl-L-homocysteine + Protein C-terminal S-farnesyl-L-cysteine methyl ester (R04496, EC 2.1.1.100). Catalysed by protein-S-isoprenylcysteine O-methyltransferase: ICMT (106047254).
Farnesylcysteine <=> 2-trans,6-trans-Farnesal. Farnesylcysteine + Oxygen + H2O <=> 2-trans,6-trans-Farnesal + L-Cysteine + Hydrogen peroxide (R09562, EC 1.8.3.5, 1.8.3.6). Catalysed by prenylcysteine oxidase / farnesylcysteine lyase: PCYOX1L (106034310), PCYOX1 (106046247).
Zymosterol <=> 5alpha-Cholest-8-en-3beta-ol. Zymosterol + NADPH + H+ <=> 5alpha-Cholest-8-en-3beta-ol + NADP+ (R07498, EC 1.3.1.72). Catalysed by Delta24-sterol reductase: DHCR24.
Acyl-carrier protein + Malonyl-CoA <=> Malonyl-[acyl-carrier protein]. Malonyl-CoA + Acyl-carrier protein <=> CoA + Malonyl-[acyl-carrier protein] (R01626, EC 2.3.1.39). Catalysed by [acyl-carrier-protein] S-malonyltransferase: MCAT (106038220).
Acetyl-CoA + Oxaloacetate <=> Citrate. ATP + Citrate + CoA <=> ADP + Orthophosphate + Acetyl-CoA + Oxaloacetate (R00352, EC 2.3.3.8). Catalysed by ATP citrate (pro-S)-lyase: ACLY (106048017).
Acetyl-CoA <=> Malonyl-CoA. ATP + Acetyl-CoA + HCO3- <=> ADP + Orthophosphate + Malonyl-CoA (R00742, EC 6.4.1.2). Catalysed by acetyl-CoA carboxylase / biotin carboxylase 2: ACACB (106031086); acetyl-CoA carboxylase / biotin carboxylase 1: ACACA (106043774).
Acetaldehyde <=> Acetate. Acetaldehyde + NAD+ + H2O <=> Acetate + NADH + H+ (R00710, EC 1.2.1.3). Catalysed by aldehyde dehydrogenase (NAD+): ALDH2 (106031106), 106045763, 106045817, 136786316; aldehyde dehydrogenase family 9 member A1: ALDH9A1 (106047784); aldehyde dehydrogenase family 7 member A1: ALDH7A1 (106046528).
Acetate <=> Acetyl-CoA. ATP + Acetate + CoA <=> AMP + Diphosphate + Acetyl-CoA (R00235, EC 6.2.1.1). Catalysed by acetyl-CoA synthetase: ACSS1 (106044741), ACSS2 (106047758).
Propanoyl-CoA + Acetyl-CoA <=> 2-Methylacetoacetyl-CoA. Propanoyl-CoA + Acetyl-CoA <=> CoA + 2-Methylacetoacetyl-CoA (R00927, EC 2.3.1.16). Catalysed by acetyl-CoA acyltransferase 2: ACAA2; acetyl-CoA acyltransferase: 106048393, 136786303; acetyl-CoA acyltransferase 1: ACAA1.
cis-beta-D-Glucosyl-2-hydroxycinnamate <=> cis-2-Hydroxycinnamate. cis-beta-D-Glucosyl-2-hydroxycinnamate + H2O <=> cis-2-Hydroxycinnamate + D-Glucose (R04998, EC 3.2.1.21). Catalysed by beta-glucosidase: 106037904; beta-glucosidase: 106033453.
Acetaldehyde <=> Acetate. Acetaldehyde + NADP+ + H2O <=> Acetate + NADPH + H+ (R00711, EC 1.2.1.5). Catalysed by aldehyde dehydrogenase (NAD(P)+): 106048259, 106048260.
Very-long-chain acyl-CoA + Malonyl-CoA <=> Very-long-chain 3-oxoacyl-CoA. Very-long-chain acyl-CoA + Malonyl-CoA <=> Very-long-chain 3-oxoacyl-CoA + CO2 + CoA (R10825, EC 2.3.1.199). Catalysed by elongation of very long chain fatty acids protein 6: ELOVL3 (106029862), ELOVL6 (106038658); elongation of very long chain fatty acids protein 2: ELOVL2 (106041854); elongation of very long chain fatty acids protein 5: ELOVL5 (106030431); elongation of very long chain fatty acids protein 1: ELOVL1 (106034065); elongation of very long chain fatty acids protein 4: 106046290, ELOVL4 (106048591); elongation of very long chain fatty acids protein 7: ELOVL7 (106035664).
Malonyl-CoA <=> Dodecanoyl-[acyl-carrier protein]. Malonyl-CoA + Acetyl-CoA <=> Dodecanoyl-[acyl-carrier protein] (R11671). Catalysed by [acyl-carrier-protein] S-malonyltransferase: MCAT.
4-Hydroxybenzoate + all-trans-Nonaprenyl diphosphate <=> 3-Nonaprenyl-4-hydroxybenzoate. all-trans-Nonaprenyl diphosphate + 4-Hydroxybenzoate <=> Diphosphate + 3-Nonaprenyl-4-hydroxybenzoate (R07273, EC 2.5.1.39). Catalysed by 4-hydroxybenzoate polyprenyltransferase: COQ2.
(9Z,12Z,15Z)-Octadecatrienoic acid <=> Stearidonic acid. (9Z,12Z,15Z)-Octadecatrienoic acid + Reduced acceptor + Oxygen <=> Stearidonic acid + Acceptor + 2 H2O (R07861, EC 1.14.19.-). Catalysed by acyl-CoA 6-desaturase (Delta-6 desaturase): FADS2 (106033870).
L-Aspartate <=> Oxaloacetate. L-Aspartate + 2-Oxoglutarate <=> Oxaloacetate + L-Glutamate (R00355, EC 2.6.1.1). Catalysed by aspartate aminotransferase, cytoplasmic: GOT1; aspartate aminotransferase, mitochondrial: GOT2.
Pyruvate <=> Phosphoenolpyruvate. ATP + Pyruvate <=> ADP + Phosphoenolpyruvate (R00200, EC 2.7.1.40). Catalysed by pyruvate kinase: PKM (106047448).
Pyruvate <=> Acetyl-CoA. Pyruvate + CoA + NAD+ <=> Acetyl-CoA + CO2 + NADH + H+ (R00209, EC 1.2.1.104). Catalysed by pyruvate dehydrogenase E1 component subunit alpha: PDHA1 (106037842); pyruvate dehydrogenase E1 component subunit beta: PDHB (106035460); dihydrolipoyl dehydrogenase: DLD; pyruvate dehydrogenase E2 component (dihydrolipoyllysine-residue acetyltransferase): DLAT (106039778).
Oxaloacetate <=> Phosphoenolpyruvate. GTP + Oxaloacetate <=> GDP + Phosphoenolpyruvate + CO2 (R00431, EC 4.1.1.32). Catalysed by phosphoenolpyruvate carboxykinase (GTP): PCK1 (106041991), PCK2 (125181711), 136788786.
Oxaloacetate <=> Phosphoenolpyruvate. ITP + Oxaloacetate <=> IDP + Phosphoenolpyruvate + CO2 (R00726, EC 4.1.1.32). Catalysed by phosphoenolpyruvate carboxykinase (GTP): PCK1, PCK2, 136788786.
Sinapyl alcohol <=> Syringyl lignin (R03919, EC 1.11.1.7). Catalysed by peroxiredoxin 6: PRDX6 (106041549).
3,4-Dihydroxy-L-phenylalanine <=> Dopamine. 3,4-Dihydroxy-L-phenylalanine <=> Dopamine + CO2 (R02080, EC 4.1.1.28). Catalysed by aromatic-L-amino-acid/L-tryptophan decarboxylase: DDC.
Dopamine <=> 3,4-Dihydroxyphenylacetaldehyde. Dopamine + H2O + Oxygen <=> 3,4-Dihydroxyphenylacetaldehyde + Ammonia + Hydrogen peroxide (R04300, EC 1.4.3.21, 1.4.3.4). Catalysed by monoamine oxidase: 106036047, 106036048; primary-amine oxidase: 106048001, 106048002.
L-Tyrosine <=> 3-(4-Hydroxyphenyl)pyruvate. L-Tyrosine + H2O + Oxygen <=> 3-(4-Hydroxyphenyl)pyruvate + Ammonia + Hydrogen peroxide (R00729, EC 1.4.3.2). Catalysed by L-amino-acid oxidase: IL4I1 (106049930).
L-Tyrosine <=> 3,4-Dihydroxy-L-phenylalanine. L-Tyrosine + Oxygen <=> 3,4-Dihydroxy-L-phenylalanine + H2O (R00731, EC 1.14.18.1). Catalysed by tyrosinase: TYR (106034185).
L-Tyrosine <=> 3-(4-Hydroxyphenyl)pyruvate. L-Tyrosine + 2-Oxoglutarate <=> 3-(4-Hydroxyphenyl)pyruvate + L-Glutamate (R00734, EC 2.6.1.1, 2.6.1.5). Catalysed by tyrosine aminotransferase: TAT; aspartate aminotransferase, cytoplasmic: GOT1; aspartate aminotransferase, mitochondrial: GOT2.
L-Tyrosine <=> Tyramine. L-Tyrosine <=> Tyramine + CO2 (R00736, EC 4.1.1.28). Catalysed by aromatic-L-amino-acid/L-tryptophan decarboxylase: DDC.
Tyramine <=> Dopamine. Tyramine + Oxygen + NADH + H+ <=> Dopamine + NAD+ + H2O (R02383, EC 1.14.18.1). Catalysed by tyrosinase: TYR.
L-Tyrosine <=> 3,4-Dihydroxy-L-phenylalanine. L-Tyrosine + Tetrahydrobiopterin + Oxygen <=> 3,4-Dihydroxy-L-phenylalanine + 4a-Hydroxytetrahydrobiopterin (R07212, EC 1.14.16.2). Catalysed by tyrosine 3-monooxygenase: 106035805, TH (106042638).
Coniferyl alcohol <=> Guaiacyl lignin (R02596, EC 1.11.1.7). Catalysed by peroxiredoxin 6: PRDX6.
4-Coumaryl alcohol <=> p-Hydroxyphenyl lignin (R04007, EC 1.11.1.7). Catalysed by peroxiredoxin 6: PRDX6.
Dimethylallyl diphosphate <=> tRNA containing 6-isopentenyladenosine. Dimethylallyl diphosphate + tRNA adenine <=> Diphosphate + tRNA containing 6-isopentenyladenosine (R01122, EC 2.5.1.75). Catalysed by tRNA dimethylallyltransferase: TRIT1 (106038062).
Menaquinone <=> Menaquinol. Menaquinone + H+ + NADH <=> Menaquinol + NAD+ (R02964, EC 1.6.5.2). Catalysed by NAD(P)H dehydrogenase (quinone): NQO1 (106046610).
Menaquinol <=> 2,3-Epoxymenaquinone. 2,3-Epoxymenaquinone + Gla protein + H2O <=> Menaquinol + Gla protein precursor + CO2 + Oxygen (R09991, EC 4.1.1.90). Catalysed by vitamin K-dependent gamma-carboxylase: GGCX (125181303).
Menaquinone <=> 2,3-Epoxymenaquinone. 2,3-Epoxymenaquinone + Dithiothreitol <=> Menaquinone + Oxidized dithiothreitol + H2O (R09992, EC 1.17.4.4). Catalysed by vitamin-K-epoxide reductase (warfarin-sensitive): VKORC1L1 (106041424).
Phylloquinol <=> Phylloquinone. Phylloquinone + NADH + H+ <=> Phylloquinol + NAD+ (R03816, EC 1.6.5.2). Catalysed by NAD(P)H dehydrogenase (quinone): NQO1.
Phylloquinone <=> Vitamin K1 epoxide. Phylloquinone + Oxidized dithiothreitol + H2O <=> Vitamin K1 epoxide + Dithiothreitol (R03511, EC 1.17.4.4). Catalysed by vitamin-K-epoxide reductase (warfarin-sensitive): VKORC1L1.
Phylloquinol <=> Vitamin K1 epoxide. Gla protein + Vitamin K1 epoxide + H2O <=> Gla protein precursor + Phylloquinol + CO2 + Oxygen (R05144, EC 4.1.1.90). Catalysed by vitamin K-dependent gamma-carboxylase: GGCX.
L-Histidine <=> Histamine. L-Histidine <=> Histamine + CO2 (R01167, EC 4.1.1.22). Catalysed by histidine decarboxylase: HDC (106043373).
2-Oxoglutarate <=> Succinyl-CoA. 2-Oxoglutarate + CoA + NAD+ <=> Succinyl-CoA + CO2 + NADH + H+ (R08549, EC 1.2.1.105). Catalysed by 2-oxoglutarate dehydrogenase E1 component: OGDHL (106032093), OGDH (106049716); dihydrolipoyl dehydrogenase: DLD; 2-oxoglutarate dehydrogenase E2 component (dihydrolipoamide succinyltransferase): DLST (106038789).
L-Glutamate <=> L-Glutamyl 5-phosphate. ATP + L-Glutamate <=> ADP + L-Glutamyl 5-phosphate (R00239, EC 2.7.2.11). Catalysed by delta-1-pyrroline-5-carboxylate synthetase: 106047319.
Uroporphyrinogen I <=> Coproporphyrinogen I. Uroporphyrinogen I <=> Coproporphyrinogen I + 4 CO2 (R04972, EC 4.1.1.37). Catalysed by uroporphyrinogen decarboxylase: UROD.
Heme <=> Biliverdin. Heme + 3 [Reduced NADPH---hemoprotein reductase] + 3 Oxygen <=> Biliverdin + CO + Fe2+ + 3 [Oxidized NADPH---hemoprotein reductase] + 3 H2O (R00311, EC 1.14.14.18). Catalysed by heme oxygenase 1: HMOX1 (106035937); heme oxygenase 2: HMOX2 (106033412).
Heme <=> Heme O. Heme + H2O + trans,trans-Farnesyl diphosphate <=> Heme O + Diphosphate (R07411, EC 2.5.1.141). Catalysed by heme o synthase: COX10 (106046704).
Heme O <=> Heme A. Heme O + H2O + 2 Acceptor <=> Heme A + 2 Reduced acceptor (R07412, EC 1.17.99.9). Catalysed by heme a synthase: COX15 (106044041).
3-Phospho-D-glycerate <=> 3-Phospho-D-glyceroyl phosphate. ATP + 3-Phospho-D-glycerate <=> ADP + 3-Phospho-D-glyceroyl phosphate (R01512, EC 2.7.2.3). Catalysed by phosphoglycerate kinase: PGK1 (106038597).
3-Phospho-D-glycerate <=> 3-Phosphonooxypyruvate. 3-Phospho-D-glycerate + NAD+ <=> 3-Phosphonooxypyruvate + NADH + H+ (R01513, EC 1.1.1.95). Catalysed by D-3-phosphoglycerate dehydrogenase / 2-oxoglutarate reductase: PHGDH (106041546).
L-Serine <=> Pyruvate. L-Serine <=> Pyruvate + Ammonia (R00220, EC 4.3.1.17, 4.3.1.19). Catalysed by threonine dehydratase: 106032592; L-serine/L-threonine ammonia-lyase: SDSL (106031459).
L-Serine <=> O-Phospho-L-serine. O-Phospho-L-serine + H2O <=> L-Serine + Orthophosphate (R00582, EC 3.1.3.3). Catalysed by phosphoserine phosphatase: PSPH (106041429).
O-Phospho-L-serine <=> 3-Phosphonooxypyruvate. O-Phospho-L-serine + 2-Oxoglutarate <=> 3-Phosphonooxypyruvate + L-Glutamate (R04173, EC 2.6.1.52). Catalysed by phosphoserine aminotransferase: PSAT1 (106045443).
L-Serine <=> L-Cysteine. L-Serine + Hydrogen sulfide <=> L-Cysteine + H2O (R00891, EC 4.2.1.22). Catalysed by cystathionine beta-synthase: 106036081, 106036144.
L-Serine <=> L-Cystathionine. L-Serine + L-Homocysteine <=> L-Cystathionine + H2O (R01290, EC 4.2.1.22). Catalysed by cystathionine beta-synthase: 106036081, 106036144.
L-Cystathionine <=> L-Cysteine. L-Cystathionine + H2O <=> L-Cysteine + Ammonia + 2-Oxobutanoate (R01001, EC 4.4.1.1). Catalysed by cystathionine gamma-lyase: CTH (106043627).
L-Cystathionine <=> L-Homocysteine. L-Cystathionine + H2O <=> L-Homocysteine + Ammonia + Pyruvate (R01286, EC 4.4.1.13). Catalysed by kynurenine---oxoglutarate transaminase / cysteine-S-conjugate beta-lyase / glutamine---phenylpyruvate transaminase: KYAT3 (106034104), KYAT1 (106047313).
L-Homocysteine <=> L-Methionine. 5-Methyltetrahydrofolate + L-Homocysteine <=> Tetrahydrofolate + L-Methionine (R00946, EC 2.1.1.13). Catalysed by 5-methyltetrahydrofolate--homocysteine methyltransferase: MTR (106048947).
2-Oxo-5-methylthiopentanoic acid <=> Homomethionine. 2-Oxo-5-methylthiopentanoic acid + L-Amino acid <=> Homomethionine + 2-Oxo acid (R08622, EC 2.6.1.-). Catalysed by branched-chain amino acid aminotransferase: BCAT1, 136789344.
L-Homocysteine <=> L-Methionine. Betaine + L-Homocysteine <=> N,N-Dimethylglycine + L-Methionine (R02821, EC 2.1.1.5). Catalysed by betaine-homocysteine S-methyltransferase: 106042084.
D-Glycerate <=> 2-Phospho-D-glycerate. D-Glycerate + ATP <=> 2-Phospho-D-glycerate + ADP (R08572, EC 2.7.1.165). Catalysed by glycerate 2-kinase: GLYCTK (106042850).
2-Phospho-D-glycerate <=> Phosphoenolpyruvate. 2-Phospho-D-glycerate <=> Phosphoenolpyruvate + H2O (R00658, EC 4.2.1.11). Catalysed by enolase 1/2/3: ENO1 (106044299), ENO2 (106047866), ENO3 (136787880); enolase 4: ENO4 (106045222).
2-Phospho-D-glycerate <=> 3-Phospho-D-glycerate (R01518, EC 5.4.2.11). Catalysed by 2,3-bisphosphoglycerate-dependent phosphoglycerate mutase: PGAM1 (106035522); bisphosphoglycerate/phosphoglycerate mutase: BPGM (106030917).
Ammonia <=> L-Glutamine. L-Glutamine + H2O <=> L-Glutamate + Ammonia (R00256, EC 3.5.1.2, 6.3.5.5). Catalysed by glutaminase: GLS (106039949); carbamoyl-phosphate synthase / aspartate carbamoyltransferase / dihydroorotase: CAD.
L-Proline <=> (S)-1-Pyrroline-5-carboxylate. L-Proline + NAD+ <=> (S)-1-Pyrroline-5-carboxylate + NADH + H+ (R01248, EC 1.5.1.2). Catalysed by pyrroline-5-carboxylate reductase: PYCR1 (106046759), PYCR3 (125180296).
L-Proline <=> (S)-1-Pyrroline-5-carboxylate. L-Proline + NADP+ <=> (S)-1-Pyrroline-5-carboxylate + NADPH + H+ (R01251, EC 1.5.1.2). Catalysed by pyrroline-5-carboxylate reductase: PYCR1, PYCR3.
L-Proline <=> (S)-1-Pyrroline-5-carboxylate. L-Proline + Quinone <=> (S)-1-Pyrroline-5-carboxylate + Hydroquinone (R01253, EC 1.5.5.2). Catalysed by proline dehydrogenase: PRODH (106047481).
ATP + Glycerol <=> ADP + sn-Glycerol 3-phosphate (R00847, EC 2.7.1.30). Catalysed by glycerol kinase: GK (106043304).
ATP + Glycerone <=> ADP + Glycerone phosphate (R01011, EC 2.7.1.29). Catalysed by triose/dihydroxyacetone kinase / FAD-AMP lyase (cyclizing): TKFC (125180829).
ADP <=> ATP. ATP + H2O <=> ADP + Orthophosphate (R00086, EC 3.6.1.15, 3.6.1.5, 3.6.1.-). Catalysed by adenosinetriphosphatase: ENTPD2 (106037087); apyrase: 106037034, ENTPD8 (106037126), 106037128, ENTPD1 (106037395), ENTPD3 (106046665); nucleoside-triphosphatase: NTPCR (106048051).
ATP + 1-Acylglycerol <=> ADP + 1-Acyl-sn-glycerol 3-phosphate (R02757, EC 2.7.1.94). Catalysed by acylglycerol kinase: AGK (106030992).
Links 1-Acylglycerol and Glycerol. 1-Acylglycerol + H2O <=> Glycerol + Fatty acid (R01351, EC 3.1.1.23). Catalysed by acylglycerol lipase: MGLL (106037973); abhydrolase domain-containing protein 16A: ABHD16A (136788342).
Links Glycerol and D-Glyceraldehyde. Glycerol + NAD+ <=> D-Glyceraldehyde + NADH + H+ (R01036, EC 1.1.1.21). Catalysed by aldehyde reductase: 106030914, 106030918, 106030919, 136786293.
Links D-Glyceraldehyde and D-Glycerate. D-Glyceraldehyde + NAD+ + H2O <=> D-Glycerate + NADH + H+ (R01752, EC 1.2.1.3). Catalysed by aldehyde dehydrogenase (NAD+): ALDH2, 106045763, 106045817, 136786316; aldehyde dehydrogenase family 9 member A1: ALDH9A1; aldehyde dehydrogenase family 7 member A1: ALDH7A1.
Links Glycerol and Triacylglycerol. Glycerol + Fatty acid <=> Triacylglycerol (R01350, EC 3.1.1.34). Catalysed by lipoprotein lipase: LPL (106040417).
Links Triacylglycerol and 1,2-Diacyl-sn-glycerol. Triacylglycerol + H2O <=> 1,2-Diacyl-sn-glycerol + Fatty acid (R02250, EC 3.1.1.3). Catalysed by bile salt-stimulated lipase: 106029666, 136786327, 136786686; pancreatic triacylglycerol lipase: 106045208; pancreatic lipase-related protein 3: 106031936, 106031937; patatin-like phospholipase domain-containing protein 2: PNPLA2 (106031781), 106038244; hepatic triacylglycerol lipase: LIPC (106033789); endothelial lipase: LIPG (106037322).
1,2-Diacyl-sn-glycerol <=> Phosphatidate. Phosphatidate + H2O <=> 1,2-Diacyl-sn-glycerol + Orthophosphate (R02239, EC 3.1.3.4). Catalysed by phospholipid phosphatase: PLPP3 (106032990), PLPP1 (106035619), PLPP2 (106049096); phosphatidate phosphatase LPIN: LPIN1 (106030732), LPIN2 (106034952), LPIN3 (106043477); diacylglycerol diphosphate phosphatase / phosphatidate phosphatase: PLPP4 (106038937), PLPP5 (106044375).
Phosphatidylserine <=> Phosphatidylethanolamine. Phosphatidylserine <=> Phosphatidylethanolamine + CO2 (R02055, EC 4.1.1.65). Catalysed by phosphatidylserine decarboxylase: PISD (106031331).
Phosphatidylethanolamine <=> Phosphatidate. Phosphatidylethanolamine + H2O <=> Ethanolamine + Phosphatidate (R02051, EC 3.1.4.4). Catalysed by phospholipase D1/2: PLD1 (106031996); phospholipase D3/4: PLD4 (106037262), PLD3 (106049632).
Phosphatidate <=> CDP-diacylglycerol. CTP + Phosphatidate <=> Diphosphate + CDP-diacylglycerol (R01799, EC 2.7.7.41). Catalysed by phosphatidate cytidylyltransferase: CDS2 (106047648), CDS1 (106048165).
Phosphatidylcholine <=> Phosphatidate. Phosphatidylcholine + H2O <=> Phosphatidate + Choline (R01310, EC 3.1.4.4). Catalysed by phospholipase D1/2: PLD1; phospholipase D3/4: PLD4, PLD3.
